One subsystem of KBase model GCF_000724485.1, a genome-scale metabolic model of Bacillus methanolicus MGA3: 13 reactions and 10 genes.
The model file names no subsystems; reactions are grouped by the subsystem or pathway that their identifiers have in BiGG, VMH, KEGG or MetaCyc, so a group may be only a fragment of its pathway.

1. dimethyallyl diphosphate:NADP+ oxidoreductase, EC 1.17.1.2
   NADPH + H+ + 1-Hydroxy-2-methyl-2-butenyl 4-diphosphate => H2O + NADP + DMAPP  (cytosol)
   Genes: BMMGA3_RS11420
   KEGG R07219

2. Isopentenyl-diphosphate delta3-delta2-isomerase, EC 5.3.3.2
   Isopentenyldiphosphate <=> DMAPP  (cytosol)
   Genes: BMMGA3_RS10400
   KEGG R01123

3. Dimethylallyl-diphosphate:isopentenyl-diphosphate, EC 2.5.1.1
   Isopentenyldiphosphate + DMAPP => PPi + H+ + Geranyldiphosphate  (cytosol)
   Genes: BMMGA3_RS10955
   KEGG R01658

4. Geranyl-diphosphate:isopentenyl-diphosphate geranyltrans-transferase, EC 2.5.1.10
   Isopentenyldiphosphate + Geranyldiphosphate => PPi + H+ + Farnesyldiphosphate  (cytosol)
   Genes: BMMGA3_RS10955
   KEGG R02003

5. trans,trans-Farnesyl-diphosphate:isopentenyl-diphosphate farnesyltranstransferase, EC 2.5.1.29
   Isopentenyldiphosphate + Farnesyldiphosphate => PPi + H+ + Geranylgeranyl diphosphate  (cytosol)
   Genes: BMMGA3_RS10325 or BMMGA3_RS10335
   KEGG R02061

6. Undecaprenyl diphosphate synthase, EC 2.5.1.31
   8 Isopentenyldiphosphate + Farnesyldiphosphate <=> 8 PPi + 8 H+ + Bactoprenyl diphosphate  (cytosol)
   Genes: BMMGA3_RS06110

7. 1-Deoxy-D-xylulose-5-phosphate isomeroreductase, EC 1.1.1.267
   NADP + 2-C-methyl-D-erythritol4-phosphate <=> NADPH + H+ + 1-deoxy-D-xylulose5-phosphate  (cytosol)
   Genes: BMMGA3_RS06120
   KEGG R05688

8. 1-hydroxy-2-methyl-2-(E)-butenyl 4-diphosphate reductase (dmpp), EC 1.17.1.2
   NADH + H+ + 1-Hydroxy-2-methyl-2-butenyl 4-diphosphate => H2O + NAD + DMAPP  (cytosol)
   Genes: BMMGA3_RS11420
   KEGG R08210

9. isopentenyl-diphosphate:NAD+ oxidoreductase, EC 1.17.1.2
   NADH + H+ + 1-Hydroxy-2-methyl-2-butenyl 4-diphosphate => H2O + NAD + Isopentenyldiphosphate  (cytosol)
   Genes: BMMGA3_RS11420
   KEGG R08209

10. CTP: 2-C-Methyl-D-erythritol 4-phosphate cytidylyltransferase, EC 2.7.7.60
   CTP + 2-C-methyl-D-erythritol4-phosphate <=> PPi + 4--cytidine5-diphospho-2-C-methyl-D-erythritol  (cytosol)
   Genes: BMMGA3_RS00580
   KEGG R05633

11. ATP:4-(Cytidine 5'-diphospho)-2-C-methyl-D-erythritol 2-phosphotransferase, EC 2.7.1.148
   ATP + 4--cytidine5-diphospho-2-C-methyl-D-erythritol <=> ADP + H+ + 2-phospho-4--cytidine5-diphospho-2-C-methyl-D-erythritol  (cytosol)
   Genes: BMMGA3_RS00275
   KEGG R05634

12. 2-Phospho-4-(cytidine 5'-diphospho)-2-C-methyl-D-erythritol CMP-lyase (cyclizing), EC 4.6.1.12
   2-phospho-4--cytidine5-diphospho-2-C-methyl-D-erythritol <=> CMP + 2-C-methyl-D-erythritol2-4-cyclodiphosphate  (cytosol)
   Genes: BMMGA3_RS00585
   KEGG R05637

13. isopentenyl-diphosphate:NAD(P)+ oxidoreductase, EC 1.17.1.2
   NADPH + H+ + 1-Hydroxy-2-methyl-2-butenyl 4-diphosphate => H2O + NADP + Isopentenyldiphosphate  (cytosol)
   Genes: BMMGA3_RS11420
   KEGG R05884

Genes: BMMGA3_RS11420, BMMGA3_RS10325, BMMGA3_RS10335, BMMGA3_RS06120, BMMGA3_RS10400, BMMGA3_RS00585, BMMGA3_RS00275, BMMGA3_RS00580, BMMGA3_RS10955, BMMGA3_RS06110

Subsystem: Terpenoid backbone biosynthesis